KBase model GCF_000145275.1: Nicotinate and nicotinamide metabolism
Organism: Clostridium cellulovorans 743B
14 reactions and 13 genes.
The model file names no subsystems; reactions are grouped by the subsystem or pathway that their identifiers have in BiGG, VMH, KEGG or MetaCyc, so a group may be only a fragment of its pathway.

- H2O + Nicotinamide ribonucleotide => Phosphate + N-Ribosylnicotinamide in the cytosol. Nicotinamide ribonucleotide phosphohydrolase (EC 3.1.3.5), encoded by CLOCEL_RS00915 and CLOCEL_RS08230.
- Phosphate + N-Ribosylnicotinamide <=> H+ + Nicotinamide + Ribose 1-phosphate in the cytosol. N-Ribosylnicotinamide:orthophosphate ribosyltransferase (EC 2.4.2.1), encoded by CLOCEL_RS04565 and CLOCEL_RS10245.
- PPi + Nicotinamide ribonucleotide <=> PRPP + Nicotinamide in the cytosol. nicotinamide-D-ribonucleotide:diphosphate phospho-alpha-D-ribosyltransferase (EC 2.4.2.12), encoded by CLOCEL_RS17375.
- H+ + PRPP + Quinolinate => CO2 + PPi + Nicotinate ribonucleotide in the cytosol. Nicotinate-nucleotide:pyrophosphate phosphoribosyltransferase (carboxylating) (EC 2.4.2.19), encoded by CLOCEL_RS10870.
- H2O + Nicotinate ribonucleotide => Phosphate + Nicotinate D-ribonucleoside in the cytosol. Nicotinate D-ribonucleotide phosphohydrolase (EC 3.1.3.5), encoded by CLOCEL_RS00915 and CLOCEL_RS08230.
- Phosphate + Nicotinate D-ribonucleoside <=> H+ + Niacin + Ribose 1-phosphate in the cytosol. Nicotinate D-ribonucleoside:orthophosphate ribosyltransferase (EC 2.4.2.1), encoded by CLOCEL_RS04565 and CLOCEL_RS10245.
- PPi + Nicotinate ribonucleotide <=> PRPP + Niacin in the cytosol. Nicotinate D-ribonucleotide:diphosphate phosphoribosyltransferase (EC 2.4.2.11), encoded by CLOCEL_RS08145.
- ATP + Nicotinate ribonucleotide <=> PPi + Deamido-NAD in the cytosol. ATP:nicotinamide-nucleotide adenylyltransferase (EC 2.7.7.1, 2.7.7.18), encoded by CLOCEL_RS13735.
- H2O + ATP + L-Glutamine + Deamido-NAD => NAD + PPi + AMP + L-Glutamate + 2 H+ in the cytosol. Deamido-NAD+:L-glutamine amido-ligase (AMP-forming) (EC 6.3.5.1), encoded by CLOCEL_RS08035.
- ATP + NH3 + Deamido-NAD => NAD + PPi + AMP + 2 H+ in the cytosol. deamido-NAD+:ammonia ligase (AMP-forming) (EC 6.3.1.5, 6.3.5.1), encoded by CLOCEL_RS08035.
- H2O + Nicotinamide => NH3 + Niacin in the cytosol. Nicotinamide amidohydrolase (EC 3.5.1.19, 3.5.1.4), encoded by CLOCEL_RS17380.
- ATP + NAD <=> NADP + ADP + H+ in the cytosol. ATP:NAD+ 2'-phosphotransferase (EC 2.7.1.23), encoded by CLOCEL_RS09715.
- O2 + L-Aspartate => H2O2 + H+ + Iminoaspartate in the cytosol. L-aspartate:oxygen oxidoreductase (EC 1.4.3.16), encoded by CLOCEL_RS10865.
- Glycerone-phosphate + Iminoaspartate => 2 H2O + Phosphate + Quinolinate in the cytosol. glycerone phosphate:iminosuccinate alkyltransferase (cyclizing) (EC 2.5.1.72), encoded by CLOCEL_RS10860.

Genes: CLOCEL_RS10860, CLOCEL_RS00915, CLOCEL_RS08230, CLOCEL_RS08035, CLOCEL_RS10870, CLOCEL_RS17375, CLOCEL_RS17380, CLOCEL_RS13735, CLOCEL_RS04565, CLOCEL_RS10245, CLOCEL_RS08145, CLOCEL_RS09715, CLOCEL_RS10865